Tryptophan metabolism in Escherichia coli DEC6A
Subsystem of AGORA2 Escherichia coli DEC6A, a genome-scale metabolic model of Escherichia coli DEC6A, version 2.01. It holds 18 reactions and 28 genes.

- 5-hydroxy-L-tryptophan + proton => Carbon dioxide + Serotonin in the cytosol. 5-Hydroxy-L-Tryptophan Decarboxy-Lyase (EC 4.1.1.28), encoded by ECDEC6A_RS03795 or WP_001005586.1.
- 5-hydroxykynurenine + proton => 5-Hydroxykynurenamine + Carbon dioxide in the cytosol. 5-Hydroxykynurenamine Decarboxy-Lyase (EC 4.1.1.28), encoded by ECDEC6A_RS03795 or WP_001005586.1.
- 2 Acetyl-CoA <=> Acetoacetyl-CoA + Coenzyme A in the cytosol. Acetyl Coenzyme A C-Acetyltransferase (EC 2.3.1.9), encoded by (ECDEC6A_RS12465 or WP_000531952.1 or ECDEC6A_RS04335 or WP_000438725.1 or ECDEC6A_RS11875) or (WP_000786547.1 or ECDEC6A_RS09640 or ECDEC6A_RS04335 or WP_064717533.1 or ECDEC6A_RS11875 or ECDEC6A_RS12465 or ECDEC6A_RS09625).
- chorismate + L-glutamine => anthranilate + L-glutamate + proton + Pyruvate in the cytosol. anthranilate synthase (EC 4.1.3.27), encoded by 868160.3.1512_2_5.peg or 868160.3.1513_1.peg.
- anthranilate + 5-Phospho-alpha-D-ribose 1-diphosphate => Diphosphate + N-(5-Phospho-D-ribosyl)anthranilate in the cytosol. anthranilate phosphoribosyltransferase (EC 2.4.2.18), encoded by 868160.3.1512_2_5.peg.
- N-(5-Phospho-D-ribosyl)anthranilate <=> 1-(2-Carboxyphenylamino)-1-deoxy-D-ribulose 5-phosphate in the cytosol. phosphoribosylanthranilate isomerase (EC 5.3.1.24), encoded by 868160.3.1511_9_6.peg.
- 1-(2-Carboxyphenylamino)-1-deoxy-D-ribulose 5-phosphate + proton => C-(3-Indolyl)-glycerol 3-phosphate + Carbon dioxide + Water in the cytosol. indole-3-glycerol-phosphate synthase (EC 4.1.1.48), encoded by 868160.3.1511_9_6.peg.
- C-(3-Indolyl)-glycerol 3-phosphate + L-serine => Glyceraldehyde 3-phosphate + Water + L-tryptophan in the cytosol. tryptophan synthase (indoleglycerol phosphate) (EC 4.2.1.20), encoded by 868160.3.1509_10.peg or 868160.3.1510_11.peg.
- C-(3-Indolyl)-glycerol 3-phosphate <=> Glyceraldehyde 3-phosphate + Indole in the cytosol. (1S,2R)-1-C-(indol-3-yl)glycerol 3-phosphate (EC 4.2.1.20), encoded by (ECDEC6A_RS17700 and ECDEC6A_RS17705) or ECDEC6A_RS22095.
- Indole + L-serine => Water + L-tryptophan in the cytosol. tryptophan synthase (indole) (EC 4.2.1.122, 4.2.1.20), encoded by (ECDEC6A_RS17700 and ECDEC6A_RS17705) or ECDEC6A_RS22095.
- proton + L-tryptophan => Carbon dioxide + Tryptamine in the cytosol. L-Tryptophan Decarboxy-Lyase (EC 4.1.1.28), encoded by ECDEC6A_RS03795 or WP_001005586.1.
- O2 + L-tryptophan => Carbon dioxide + Water + Indole-3-acetamide in the cytosol. Tryptophan 2-monooxygenase (EC 1.13.12.3), no gene assigned.
- Water + L-tryptophan => Indole + Ammonium + Pyruvate in the cytosol. Tryptophanase (L-tryptophan) irreversible, no gene assigned.
- chorismate + Ammonium => anthranilate + Water + proton + Pyruvate in the cytosol. anthranilate synthase 2 (EC 4.1.3.27), encoded by (ECDEC6A_RS17690 and ECDEC6A_RS17685) or (ECDEC6A_RS22255 or WP_000052206.1).
- 5-(beta-Formylethyl)-4,6-dihydroxypicolinate + Water + Nicotinamide adenine dinucleotide phosphate <=> 5-(beta-Carboxyethyl)-4,6-dihydroxypicolinate + 2 proton + Nicotinamide adenine dinucleotide phosphate - reduced in the cytosol. 5-(2-Formylethyl)-4,6-dihydroxypicolinate: NADP+ Oxidoreductase, encoded by ECDEC6A_RS06315 or WP_000799956.1.
- 5-(beta-Formylethyl)-4,6-dihydroxypicolinate + Water + Nicotinamide adenine dinucleotide <=> 5-(beta-Carboxyethyl)-4,6-dihydroxypicolinate + 2 proton + Nicotinamide adenine dinucleotide - reduced in the cytosol. 5-(2-Formylethyl)-4,6-dihydroxypicolinate: NAD+ Oxidoreductase, encoded by WP_000799956.1 or ECDEC6A_RS06315.
- 2 3-hydroxyanthranilate + 4 O2 => Cinnavalininate + 2 Hydrogen peroxide + 4 proton + 2 superoxide in the cytosol. Catalase (EC 1.11.1.6), encoded by ECDEC6A_RS15505 or ECDEC6A_RS03860.
- cis,cis-2-amino-3-(3-oxoprop-1-enyl)but-2-enedioate + proton => 2-aminomuconate 6-semialdehyde(1-) + Carbon dioxide in the cytosol. Picolinic Acid Decarboxylase (EC 4.1.1.45), encoded by WP_001265681.1.

Genes: ECDEC6A_RS03795, WP_001005586.1, ECDEC6A_RS12465, WP_000531952.1, ECDEC6A_RS04335, WP_000438725.1, ECDEC6A_RS11875, WP_000786547.1, ECDEC6A_RS09640, WP_064717533.1, ECDEC6A_RS09625, 868160.3.1512_2_5.peg, 868160.3.1513_1.peg, ECDEC6A_RS17690, ECDEC6A_RS17685, ECDEC6A_RS22255, WP_000052206.1, ECDEC6A_RS06315, WP_000799956.1, ECDEC6A_RS15505, ECDEC6A_RS03860, 868160.3.1511_9_6.peg, WP_001265681.1, 868160.3.1509_10.peg, 868160.3.1510_11.peg, ECDEC6A_RS17700, ECDEC6A_RS17705, ECDEC6A_RS22095